Alternate Carbon Metabolism in Lactobacillus coleohominis 101 4 CHN
Subsystem of EMBL GEMs Lactobacillus coleohominis 101 4 CHN, a genome-scale metabolic model of Lactobacillus coleohominis 101 4 CHN. It holds 58 reactions and 38 genes.
The model file names no subsystems; reactions are grouped by the subsystem or pathway that their identifiers have in BiGG, VMH, KEGG or MetaCyc, so a group may be only a fragment of its pathway.

1. S-Propane-1,2-diol facilitated transport (12PPDt)
   (S)-Propane-1,2-diol [extracellular space] ⇌ (S)-Propane-1,2-diol [cytosol]

2. Arbutin 6-phosphate glucohydrolase (AB6PGH), EC 3.2.1.86
   Arbutin 6-phosphate + H2O → D-Glucose 6-phosphate + Hydroquinone  (cytosol)
   Genes: WP_006917452.1

3. Phosphoglucomutase (PGMT), EC 5.4.2.5
   D-Glucose 1-phosphate ⇌ D-Glucose 6-phosphate  (cytosol)
   Genes: glmM

4. Alpha,alpha-trehalose-phosphate synthase (UDP-forming) (TRE6PS), EC 2.4.1.15
   D-Glucose 6-phosphate + UDPglucose → H+ + Alpha,alpha'-Trehalose 6-phosphate + UDP  (cytosol)

5. Trehalose-6-phosphate hydrolase (TRE6PH), EC 3.2.1.93
   H2O + Alpha,alpha'-Trehalose 6-phosphate → D-Glucose 6-phosphate + D-Glucose  (cytosol)
   Genes: WP_006915988.1

6. N-Acetylneuraminate lyase (ACNML), EC 4.1.3.3
   N-Acetylneuraminate → N-Acetyl-D-mannosamine + Pyruvate  (cytosol)
   Genes: ACZ0OD_RS00470

7. N-acetyl-D-mannosamine kinase (AMANK), EC 2.7.1.60
   N-Acetyl-D-mannosamine + ATP → N-Acetyl-D-mannosamine 6-phosphate + ADP + H+  (cytosol)
   Genes: hprK

8. N-acetylmannosamine 6-phosphate epimerase (AMANAPEr), EC 5.1.3.9
   N-Acetyl-D-mannosamine 6-phosphate ⇌ N-Acetyl-D-glucosamine 6-phosphate  (cytosol)
   Genes: WP_006916554.1

9. N-acetylglucosamine-6-phosphate deacetylase (AGDC), EC 3.5.1.25
   N-Acetyl-D-glucosamine 6-phosphate + H2O → Acetate + D-Glucosamine 6-phosphate  (cytosol)
   Genes: nagA

10. Glucosamine-6-phosphate deaminase (G6PDA), EC 3.5.99.6
   D-Glucosamine 6-phosphate + H2O → D-Fructose 6-phosphate + Ammonium  (cytosol)
   Genes: ACZ0OD_RS00485

11. D-fructose 6-phosphate phosphatase (F6PP)
   D-Fructose 6-phosphate + H2O → D-Fructose + Phosphate  (cytosol)
   Genes: WP_006916420.1

12. Hexokinase (D-fructose:ATP) (HEX7), EC 2.7.1.4
   ATP + D-Fructose → ADP + D-Fructose 6-phosphate + H+  (cytosol)

13. Adenosine hydrolase (ADNUC), EC 3.2.2.8
   Adenosine + H2O → Adenine + D-Ribose  (cytosol)
   Genes: rihC

14. Ribokinase (RBK), EC 2.7.1.15
   ATP + D-Ribose → ADP + H+ + Alpha-D-Ribose 5-phosphate  (cytosol)
   Genes: rbsK

15. Ribose 5-phosphate phosphatase (R5PP)
   H2O + Alpha-D-Ribose 5-phosphate → Phosphate + D-Ribose  (cytosol)
   Genes: WP_006916420.1

16. Alcohol dehydrogenase (glycerol) (ALCD19), EC 1.1.1.72
   D-Glyceraldehyde + H+ + NADH ⇌ Glycerol + NAD+  (cytosol)

17. Glycerol kinase (GLYK), EC 2.7.1.30
   ATP + Glycerol → ADP + Glycerol 3-phosphate + H+  (cytosol)
   Genes: glpK

18. Glycerol-3-phosphate dehydrogenase (NADP) (G3PD2), EC 1.1.1.94
   Glycerol 3-phosphate + NADP+ ⇌ Dihydroxyacetone phosphate + H+ + NADPH  (cytosol)
   Genes: ACZ0OD_RS02840

19. Glycerol-3-phosphatase (G3PT), EC 3.1.3.21
   Glycerol 3-phosphate + H2O → Glycerol + Phosphate  (cytosol)
   Genes: WP_006916420.1

20. L-fucose isomerase (ARABDI), EC 5.3.1.3
   D Arabinose ⇌ D-Ribulose  (cytosol)
   Genes: WP_040455965.1

21. L-ascorbate 6-phosphate lactonase (ASCBPL), EC 3.1.1.-
   L-ascorbate-6-phosphate + H2O → 3-keto-L-gulonate-6-phosphate + H+  (cytosol)
   Genes: ulaG

22. 3-keto-L-gulonate 6-phosphate decarboxylase (KG6PDC), EC 4.1.1.85
   3-keto-L-gulonate-6-phosphate + H+ → CO2 + L-Xylulose 5-phosphate  (cytosol)
   Genes: WP_006916465.1

23. L-xylulose 5-phosphate 3-epimerase (X5PL3E), EC 5.1.3.22
   L-Xylulose 5-phosphate → L-Ribulose 5-phosphate  (cytosol)
   Genes: ACZ0OD_RS00050

24. L-ribulose-phosphate 4-epimerase (RBP4E), EC 5.1.3.4
   L-Ribulose 5-phosphate ⇌ D-Xylulose 5-phosphate  (cytosol)
   Genes: ACZ0OD_RS00055

25. Cytidine hydrolase (CYTDH), EC 3.2.2.8
   Cytidine + H2O → Cytosine + D-Ribose  (cytosol)
   Genes: ACZ0OD_RS00140 or rihC

26. Deoxyribokinase (DRBK), EC 2.7.1.15
   ATP + Deoxyribose → 2-Deoxy-D-ribose 5-phosphate + ADP + H+  (cytosol)
   Genes: rbsK or rbsK

27. Deoxyribose-phosphate aldolase (DRPA), EC 4.1.2.4
   2-Deoxy-D-ribose 5-phosphate → Acetaldehyde + Glyceraldehyde 3-phosphate  (cytosol)
   Genes: deoC or deoC

28. Beta-fructofuranosidase (FFSD), EC 3.2.1.26
   H2O + Sucrose 6-phosphate → D-Fructose + D-Glucose 6-phosphate  (cytosol)
   Genes: ACZ0OD_RS00425

29. A-galactosidase (melibiose) (GALS3), EC 3.2.1.22
   H2O + Melibiose → D-Galactose + D-Glucose  (cytosol)
   Genes: ACZ0OD_RS02605 or WP_006917371.1

30. Galactokinase (GALKr), EC 2.7.1.6
   ATP + D-Galactose ⇌ ADP + Alpha-D-Galactose 1-phosphate + H+  (cytosol)
   Genes: WP_040456183.1

31. Glucarate dehydratase (GLCRD), EC 4.2.1.40
   D-Glucarate → 5-Dehydro-4-deoxy-D-glucarate + H2O  (cytosol)
   Genes: WP_006917367.1

32. 5-dehydro-4-deoxyglucarate aldolase (GLCRAL), EC 4.1.2.20
   5-Dehydro-4-deoxy-D-glucarate → 2-Hydroxy-3-oxopropanoate + Pyruvate  (cytosol)

33. Hydroxypyruvate isomerase (HPYRI), EC 5.3.1.22
   Hydroxypyruvate ⇌ 2-Hydroxy-3-oxopropanoate  (cytosol)

34. Gluconokinase (GNK), EC 2.7.1.12
   ATP + D-Gluconate → 6-Phospho-D-gluconate + ADP + H+  (cytosol)
   Genes: gntK

35. Glucuronate isomerase (D-glucuronate) (GUI1), EC 5.3.1.12
   D-Glucuronate ⇌ D-Fructuronate  (cytosol)
   Genes: uxaC

36. Mannonate oxidoreductase (MANAO), EC 1.1.1.57
   D-Mannonate + NAD+ ⇌ D-Fructuronate + H+ + NADH  (cytosol)
   Genes: WP_006916408.1

37. Glucuronate isomerase (D-galacturonate) (GUI2), EC 5.3.1.12
   D-Galacturonate ⇌ D-Tagaturonate  (cytosol)
   Genes: uxaC

38. 3-hydroxyadipyl-CoA dehydrogenase (NAD+) (HADPCOADH3), EC 1.1.1.35
   (3S)-3-Hydroxyadipyl-CoA + NAD+ ⇌ H+ + NADH + 3-Oxoadipyl-CoA  (cytosol)

39. Hydroxypyruvate reductase (NADH) (HPYRRx), EC 1.1.1.81
   H+ + Hydroxypyruvate + NADH → (R)-Glycerate + NAD+  (cytosol)
   Genes: WP_006917409.1

40. Hydroxypyruvate reductase (NADPH) (HPYRRy), EC 1.1.1.81
   H+ + Hydroxypyruvate + NADPH → (R)-Glycerate + NADP+  (cytosol)
   Genes: WP_006917409.1

41. B-galactosidase (LACZ), EC 3.2.1.23
   H2O + Lactose → D-Galactose + D-Glucose  (cytosol)
   Genes: ACZ0OD_RS07535 or WP_081443411.1

42. Maltodextrin glucosidase (maltoheptaose) (MLTG5), EC 3.2.1.20
   H2O + Maltoheptaose → D-Glucose + Maltohexaose  (cytosol)
   Genes: WP_006917371.1

43. Maltodextrin glucosidase (maltohexaose) (MLTG4), EC 3.2.1.20
   H2O + Maltohexaose → D-Glucose + Maltopentaose  (cytosol)
   Genes: WP_006917371.1

44. Maltodextrin glucosidase (maltopentaose) (MLTG3), EC 3.2.1.74
   H2O + Maltopentaose → D-Glucose + Maltotetraose  (cytosol)
   Genes: WP_006917371.1

45. Maltodextrin glucosidase (maltotetraose) (MLTG2)
   H2O + Maltotetraose → D-Glucose + Maltotriose  (cytosol)
   Genes: WP_006917371.1

46. Maltodextrin glucosidase (maltotriose) (MLTG1), EC 3.2.1.20
   H2O + Maltotriose → D-Glucose + Maltose  (cytosol)
   Genes: WP_006917371.1

47. D-mannonate hydrolyase (MNNH), EC 4.2.1.8
   D-Mannonate → 2-Dehydro-3-deoxy-D-gluconate + H2O  (cytosol)

48. Phosphoglycolate phosphatase (PGLYCP), EC 3.1.3.18
   2-Phosphoglycolate + H2O → Glycolate + Phosphate  (cytosol)
   Genes: ACZ0OD_RS07800 or WP_040455824.1 or WP_040456255.1

49. Glycolate oxidase (GLYCTO4)
   2-Demethylmenaquinone 8 + Glycolate → 2-Demethylmenaquinol 8 + Glyoxylate  (cytosol)

50. Phosphomannomutase (PMANM), EC 5.4.2.8
   D-Mannose 1-phosphate ⇌ D-Mannose 6-phosphate  (cytosol)
   Genes: WP_006916994.1

51. Mannose 6-phosphate phosphatase (MN6PP)
   H2O + D-Mannose 6-phosphate → D-Mannose + Phosphate  (cytosol)
   Genes: WP_006916420.1

52. Sucrose hydrolyzing enzyme (SUCR), EC 3.2.1.48
   H2O + Sucrose → D-Fructose + D-Glucose  (cytosol)
   Genes: ACZ0OD_RS00425

53. UDPglucose 4-epimerase (UDPG4E), EC 5.1.3.2
   UDPglucose ⇌ UDPgalactose  (cytosol)
   Genes: WP_006917024.1

54. Uridine hydrolase (URIH), EC 3.2.2.3
   H2O + Uridine → D-Ribose + Uracil  (cytosol)
   Genes: ACZ0OD_RS00140 or rihC

55. 3-methyl-2-oxobutanoate dehydrogenase (ferredoxin) (VOR2b)
   3-Methyl-2-oxobutanoate + CoA + Ferredoxin (oxidized form 4:2) ⇌ CO2 + H+ + Isobutyryl-CoA + Ferredoxin (reduced form 4:2)  (cytosol)

56. Acetate-CoA ligase (ADP-forming) (ACCOAL), EC 6.2.1.13
   ATP + CoA + Propionate (n-C3:0) → ADP + Phosphate + Propanoyl-CoA  (cytosol)

57. Phosphate acetyltransferase (PTA2), EC 2.3.1.8
   Phosphate + Propanoyl-CoA → CoA + Propanoyl phosphate  (cytosol)
   Genes: pta

58. Propionate kinase (PPAKr), EC 2.7.2.15
   ADP + Propanoyl phosphate ⇌ ATP + Propionate (n-C3:0)  (cytosol)
   Genes: WP_006916810.1

Genes: WP_006917452.1, ACZ0OD_RS00470, rihC, nagA, WP_006916554.1, hprK, WP_040455965.1, ulaG, ACZ0OD_RS00140, rbsK, deoC, WP_006916420.1, ACZ0OD_RS00425, ACZ0OD_RS02840, ACZ0OD_RS00485, WP_040456183.1, ACZ0OD_RS02605, WP_006917371.1, WP_006917367.1, glpK, gntK, uxaC, WP_006917409.1, WP_006916465.1, ACZ0OD_RS07535, WP_081443411.1, WP_006916408.1, ACZ0OD_RS07800, WP_040455824.1, WP_040456255.1, glmM, WP_006916994.1, WP_006916810.1, pta, ACZ0OD_RS00055, WP_006915988.1, WP_006917024.1, ACZ0OD_RS00050